One subsystem of Gut microbiome atlas model msp_0138, a genome-scale metabolic model of Bifidobacterium pseudocatenulatum (metagenomic species pangenome msp_0138): 12 reactions.
The model file names no subsystems; reactions are grouped by the subsystem or pathway that their identifiers have in BiGG, VMH, KEGG or MetaCyc, so a group may be only a fragment of its pathway.

1. 1-Deoxy-D-xylulose-5-phosphate pyruvate-lyase (carboxylating), EC 2.2.1.7
   Pyruvate + H+ + Glyceraldehyde3-phosphate => CO2 + 1-deoxy-D-xylulose5-phosphate  (cytosol)

2. L-cysteine:[ThiI] sulfurtransferase, EC 2.8.1.7
   L-Cysteine + C15811 <=> L-Alanine + C15812  (cytosol)

3. Thiamin diphosphate phosphohydrolase, EC 3.6.1.15
   H2O + TPP => Phosphate + H+ + Thiamine phosphate  (cytosol)

4. ATP:thiamin-phosphate phosphotransferase, EC 2.7.4.16
   ATP + Thiamine phosphate <=> ADP + TPP  (cytosol)

5. ATP:thiamin pyrophosphotransferase, EC 2.7.4.15, 2.7.6.2
   ATP + TPP <=> ADP + Thiamin triphosphate  (cytosol)

6. thiamin phosphatase, extracellular, EC 3.1.3.-, 3.1.3.2
   H2O + Thiamine phosphate => Phosphate + H+ + Thiamin  (cytosol)

7. ATP:thiamin pyrophosphotransferase, EC 2.7.6.2
   ATP + Thiamin => AMP + TPP  (cytosol)

8. Thiamin hydrolase, EC 3.5.99.2
   H2O + Thiamin => H+ + Toxopyrimidine + 4-Methyl-5--2-hydroxyethyl-thiazole  (cytosol)

9. ATP:4-amino-5-hydroxymethyl-2-methylpyrimidine 5-phosphotransferase, EC 2.7.1.49
   ATP + Toxopyrimidine => ADP + 4-Amino-5-phosphomethyl-2-methylpyrimidine  (cytosol)

10. ATP:4-amino-2-methyl-5-phosphomethylpyrimidine phosphotransferase, EC 2.7.4.7
   ATP + 4-Amino-5-phosphomethyl-2-methylpyrimidine <=> ADP + 4-Amino-2-methyl-5-diphosphomethylpyrimidine  (cytosol)

11. 2-Methyl-4-amino-5-hydroxymethylpyrimidine-diphosphate:4-methyl-5-, EC 2.5.1.3
   H+ + 4-Methyl-5--2-phosphoethyl-thiazole + 4-Amino-2-methyl-5-diphosphomethylpyrimidine <=> PPi + Thiamine phosphate  (cytosol)

12. ATP:4-methyl-5-(2-hydroxyethyl)-thiazole 2-phosphotransferase, EC 2.7.1.50
   ATP + 4-Methyl-5--2-hydroxyethyl-thiazole => ADP + 4-Methyl-5--2-phosphoethyl-thiazole  (cytosol)

Subsystem: Thiamine metabolism